A KEGG organism pathway
Organism: Brucella suis VBI22 (Prokaryotes > Bacteria > Alphaproteobacteria > Brucella)
The steps and any description are KEGG's general ones. This genome's genes are matched to them by orthology.

Genes
fadD (BSVBI22_A0290): acyl-CoA synthetase [K01897; EC 6.2.1.3]
BSVBI22_A0036: MutT/nudix family protein [K03426; EC 3.6.1.22]
BSVBI22_A1195: isocitrate dehydrogenase [K00031; EC 1.1.1.42]
katA (BSVBI22_B0351): catalase [K03781; EC 1.11.1.6]
sodC (BSVBI22_B0695): superoxide dismutase, Cu-Zn [K04565; EC 1.15.1.1]
BSVBI22_A0562: Fe/Mn family superoxide dismutase [K04564; EC 1.15.1.1]

The pathway described above: Peroxisome - Brucella suis VBI22
KEGG pathway bsv04146
Class: Cellular Processes > Transport and catabolism
